One subsystem of EMBL GEMs Aphanizomenon flos aquae NIES 81, a genome-scale metabolic model of Aphanizomenon flos aquae NIES 81: 3 reactions and 1 gene.
The model file names no subsystems; reactions are grouped by the subsystem or pathway that their identifiers have in BiGG, VMH, KEGG or MetaCyc, so a group may be only a fragment of its pathway.

1. Aldehyde dehydrogenase  aminoacetaldehyde  NAD
   H2O + NAD+ + Aminoacetaldehyde -> Glycine + H+ + NADH  (cytosol)

2. FORAMD, EC 3.5.1.49
   H2O + Formamide -> Formate + Ammonium  (cytosol)
   Genes: WP_027401395.1

3. B phosphoglucomutase, EC 5.4.2.6
   Beta D glucose 6 phosphate <-> Beta D Glucose 1 phosphate  (cytosol)

Subsystem: Carbohydrates and related molecules